SRR9220361.asm1 (Gibbons-Lab/2021_microbiome_course_data): Transport (part 1 of 2)
Organism: an organism or community that the file does not name
211 reactions and 200 genes.
The model file names no subsystems; reactions are grouped by the subsystem or pathway that their identifiers have in BiGG, VMH, KEGG or MetaCyc, so a group may be only a fragment of its pathway.

- 2 hydroxy 3 methyl butanoate [cytosol] + H+ [cytosol] -> 2 hydroxy 3 methyl butanoate [extracellular space] + H+ [extracellular space]. 2 hydroxy 3 methylbutanoate transport, no gene assigned.
- 2 hydroxy 3 methyl pentanoate [cytosol] + H+ [cytosol] -> 2 hydroxy 3 methyl pentanoate [extracellular space] + H+ [extracellular space]. 2 hydroxy 3 methylpentanoate transport, no gene assigned.
- 2 Hydroxymethyl phenol [extracellular space] + H+ [extracellular space] <-> 2 Hydroxymethyl phenol [cytosol] + H+ [cytosol]. 2  hydroxymethyl phenol transport inout via proton symport, no gene assigned.
- 2-Phosphoglycolate [extracellular space] + H+ [extracellular space] <-> 2-Phosphoglycolate [cytosol] + H+ [cytosol]. 2 Phosphoglycolate transport inout via proton symport, no gene assigned.
- 3 methylbutanoic acid [cytosol] + H+ [cytosol] <-> 3 methylbutanoic acid [extracellular space] + H+ [extracellular space]. 3 methylbutanoic acid transport H symport, no gene assigned.
- 4-Hydroxy-benzyl alcohol [extracellular space] <-> 4-Hydroxy-benzyl alcohol [cytosol]. MNXR68734, no gene assigned.
- Trans 4 Hydroxy L proline [extracellular space] <-> Trans 4 Hydroxy L proline [cytosol]. Trans-4-Hydroxy-L-proline transport (transport mechanism unknown - evidence from biolog data), no gene assigned.
- Acetoacetate [extracellular space] <-> Acetoacetate [cytosol]. Acetoacetate transport (transport mechanism unknown - evidence from biolog data), no gene assigned.
- N-Acetyl-D-glucosamine [extracellular space] + Phosphoenolpyruvate [cytosol] -> N-Acetyl-D-glucosamine 6-phosphate [cytosol] + Pyruvate [cytosol]. N-Acetyl-D-glucosamine transport via PEP:Pyr PTS, encoded by k141_163_14 or (k141_149_53 and k141_149_54) or (k141_149_53 and k141_149_54 and k141_62_37) or (k141_149_53 and k141_149_54 and k141_58_16 and k141_62_37).
- D-Galactose [extracellular space] + Phosphoenolpyruvate [cytosol] <-> D-Galactose 6-phosphate [cytosol] + Pyruvate [cytosol]. Galactose transport via PTS, encoded by k141_149_53 and k141_149_54 and k141_95_18.
- Lactose [extracellular space] + Phosphoenolpyruvate [cytosol] <-> Lactose-6-phosphate [cytosol] + Pyruvate [cytosol]. Lactose transport via PEP:Pyr PTS, encoded by k141_95_18.
- Adenosine [extracellular space] + H+ [extracellular space] -> Adenosine [cytosol] + H+ [cytosol]. Adenosine transport in via proton symport, encoded by k141_133_32.
- Ala-Gln [extracellular space] + ATP [cytosol] + H2O [cytosol] -> ADP [cytosol] + Ala-Gln [cytosol] + H+ [cytosol] + Phosphate [cytosol]. Dipeptide transport via ABC system ala-gln, encoded by k141_95_66.
- L-alanylglycine [extracellular space] + ATP [cytosol] + H2O [cytosol] -> ADP [cytosol] + L-alanylglycine [cytosol] + H+ [cytosol] + Phosphate [cytosol]. Dipeptide transport via ABC system ala-gly, encoded by k141_95_66.
- Ala-His [extracellular space] + ATP [cytosol] + H2O [cytosol] -> ADP [cytosol] + Ala-His [cytosol] + H+ [cytosol] + Phosphate [cytosol]. Dipeptide transport via ABC system ala-his, encoded by k141_95_66.
- Ala-Leu [extracellular space] + ATP [cytosol] + H2O [cytosol] -> ADP [cytosol] + Ala-Leu [cytosol] + H+ [cytosol] + Phosphate [cytosol]. Dipeptide transport via ABC system ala-leu, encoded by k141_95_66.
- Ala-L-Thr-L [extracellular space] + ATP [cytosol] + H2O [cytosol] -> ADP [cytosol] + Ala-L-Thr-L [cytosol] + H+ [cytosol] + Phosphate [cytosol]. Dipeptide transport via ABC system ala-thr, encoded by k141_95_66.
- L-Alanine [extracellular space] + ATP [cytosol] + H2O [cytosol] -> ADP [cytosol] + L-Alanine [cytosol] + H+ [cytosol] + Phosphate [cytosol]. L-alanine transport via ABC system, encoded by k141_137_10 or k141_137_11 or k141_149_34 or k141_186_23 or k141_186_24 or (k141_171_4 and k141_171_5 and k141_171_6 and k141_171_7).
- Arbutin [extracellular space] + Phosphoenolpyruvate [cytosol] -> Arbutin 6-phosphate [cytosol] + Pyruvate [cytosol]. Arbutin transport via PEPPyr PTS, encoded by (k141_140_54 and k141_149_53) or (k141_149_53 and k141_149_54) or (k141_149_53 and k141_149_54 and k141_163_14).
- L-Arabinose [extracellular space] + ATP [cytosol] + H2O [cytosol] -> ADP [cytosol] + L-Arabinose [cytosol] + H+ [cytosol] + Phosphate [cytosol]. L-arabinose transport via ABC system (EC 3.6.3.17), encoded by k141_171_25 and k141_26_39.
- L-Arabinose [extracellular space] + H+ [extracellular space] -> L-Arabinose [cytosol] + H+ [cytosol]. L-arabinose transport via proton symport, encoded by k141_194_24 or k141_49_101.
- L-Arginine [extracellular space] + L Ornithine [cytosol] <-> L-Arginine [cytosol] + L Ornithine [extracellular space]. Arginineornithine antiporter, encoded by k141_163_57.
- L-Ascorbate [extracellular space] + Phosphoenolpyruvate [cytosol] -> L-ascorbate-6-phosphate [cytosol] + Pyruvate [cytosol]. L-ascorbate transport via PEP:Pyr PTS, encoded by k141_149_53 and k141_149_54 and k141_1_2.
- L-Aspartate [extracellular space] + ATP [cytosol] + H2O [cytosol] -> ADP [cytosol] + L-Aspartate [cytosol] + H+ [cytosol] + Phosphate [cytosol]. L-aspartate transport via ABC system (EC 3.6.3.21), encoded by k141_137_10 or k141_137_11 or k141_149_34 or k141_186_23 or k141_186_24 or (k141_137_10 and k141_137_11) or (k141_95_73 and k141_95_75 and k141_95_76).
- L-Aspartate [extracellular space] + H+ [extracellular space] -> L-Aspartate [cytosol] + H+ [cytosol]. L aspartate reversible transport via proton symport, encoded by k141_6_6.
- Beta-Alanine [extracellular space] + H+ [extracellular space] -> Beta-Alanine [cytosol] + H+ [cytosol]. Beta Alanine transport in via proton symport, encoded by k141_163_46.
- ATP [cytosol] + Biotin [extracellular space] + H2O [cytosol] -> ADP [cytosol] + Biotin [cytosol] + H+ [cytosol] + Phosphate [cytosol]. Biotin ABC transporter, encoded by k141_196_30 and k141_196_31 and k141_196_32.
- ATP [cytosol] + Cadmium [cytosol] + H2O [cytosol] -> ADP [cytosol] + Cadmium [extracellular space] + H+ [cytosol] + Phosphate [cytosol]. Cadmium transport out via ABC system (EC 3.6.3.3, 3.6.3.46), encoded by k141_13_25 or k141_168_5 or k141_27_27.
- ATP [cytosol] + Cellobiose [extracellular space] + H2O [cytosol] -> ADP [cytosol] + Cellobiose [cytosol] + H+ [cytosol] + Phosphate [cytosol]. Cellobiose transport via ATP transporter, encoded by k141_137_57.
- ATP [cytosol] + Choline sulfate [extracellular space] + H2O [cytosol] -> ADP [cytosol] + Choline sulfate [cytosol] + H+ [cytosol] + Phosphate [cytosol]. Choline sulfate transport in via ABC system, encoded by k141_80_1 and k141_80_2 and k141_80_3 and k141_80_4.
- CoA [extracellular space] <-> CoA [cytosol]. COAt, no gene assigned.
- ATP [cytosol] + L-Carnitine [extracellular space] + H2O [cytosol] -> ADP [cytosol] + L-Carnitine [cytosol] + H+ [cytosol] + Phosphate [cytosol]. L-carnitine transport via ABC system, encoded by (k141_130_18 and k141_80_4) or (k141_80_1 and k141_80_2 and k141_80_3 and k141_80_4).
- ATP [cytosol] + L-Cystathionine [extracellular space] + H2O [cytosol] -> ADP [cytosol] + L-Cystathionine [cytosol] + H+ [cytosol] + Phosphate [cytosol]. L cystine transport via ABC system, no gene assigned.
- ATP [cytosol] + L-Cysteine [extracellular space] + H2O [cytosol] -> ADP [cytosol] + L-Cysteine [cytosol] + H+ [cytosol] + Phosphate [cytosol]. L-cysteine transport via ABC system (EC 3.6.3.21), encoded by k141_137_10 or k141_137_11 or k141_149_34 or k141_186_23 or k141_186_24 or (k141_137_10 and k141_149_35 and k141_186_25).
- Cytidine [extracellular space] + H+ [extracellular space] -> Cytidine [cytosol] + H+ [cytosol]. Cytidine transport in via proton symport, encoded by k141_133_32.
- Chloride [extracellular space] <-> Chloride [cytosol]. Major Facilitator(MFS) TCDB:2.A.1.14.6, encoded by k141_87_18.
- D-Alanine [extracellular space] + H+ [extracellular space] -> D-Alanine [cytosol] + H+ [cytosol]. D-alanine transport via proton symport, encoded by k141_26_3 or k141_7_16 or k141_81_47.
- Dodecanoate (n-C12:0) [periplasm] + H+ [periplasm] -> Dodecanoate (n-C12:0) [cytosol] + H+ [cytosol]. Dodecanoate transport via proton symport, no gene assigned.
- Dextrin [extracellular space] + H+ [extracellular space] -> Dextrin [cytosol] + H+ [cytosol]. Dextrin transport in via proton symport, no gene assigned.
- Dihydroxyacetone [extracellular space] <-> Dihydroxyacetone [cytosol]. Dihydroxyacetone transport via facilitated diffusion, encoded by k141_62_4.
- Ala L asp L [extracellular space] + ATP [cytosol] + H2O [cytosol] -> ADP [cytosol] + Ala L asp L [cytosol] + H+ [cytosol] + Phosphate [cytosol]. Dipeptide transport via ABC system  ala asp, encoded by k141_95_66 or (k141_186_31 and k141_186_33 and k141_186_34 and k141_186_35).
- ATP [cytosol] + Gly glu L [extracellular space] + H2O [cytosol] -> ADP [cytosol] + Gly glu L [cytosol] + H+ [cytosol] + Phosphate [cytosol]. Dipeptide transport via ABC system  gly glu, encoded by k141_95_66 or (k141_186_31 and k141_186_33 and k141_186_34 and k141_186_35).
- ATP [cytosol] + H2O [cytosol] + Met L ala L C8H16N2O3S [extracellular space] -> ADP [cytosol] + H+ [cytosol] + Met L ala L C8H16N2O3S [cytosol] + Phosphate [cytosol]. Dipeptide transport via ABC system  met ala, encoded by k141_95_66 or (k141_186_31 and k141_186_33 and k141_186_34 and k141_186_35).
- ATP [cytosol] + Gly asp L [extracellular space] + H2O [cytosol] -> ADP [cytosol] + Gly asp L [cytosol] + H+ [cytosol] + Phosphate [cytosol]. Dipeptide transport via ABC system  gly asp, encoded by k141_95_66 or (k141_186_31 and k141_186_33 and k141_186_34 and k141_186_35).
- ATP [cytosol] + Gly pro L C7H12N2O3 [extracellular space] + H2O [cytosol] -> ADP [cytosol] + Gly pro L C7H12N2O3 [cytosol] + H+ [cytosol] + Phosphate [cytosol]. Dipeptide transport via ABC system  gly pro L, encoded by k141_95_66 or (k141_186_31 and k141_186_33 and k141_186_34 and k141_186_35).
- ATP [cytosol] + Cys Gly [extracellular space] + H2O [cytosol] -> ADP [cytosol] + Cys Gly [cytosol] + H+ [cytosol] + Phosphate [cytosol]. Dipeptide transport via ABC system  cgly, encoded by k141_95_66 or (k141_186_31 and k141_186_33 and k141_186_34 and k141_186_35).
- Ala L glu L [extracellular space] + ATP [cytosol] + H2O [cytosol] -> ADP [cytosol] + Ala L glu L [cytosol] + H+ [cytosol] + Phosphate [cytosol]. Dipeptide transport via ABC system  ala glu, encoded by k141_95_66 or (k141_186_31 and k141_186_33 and k141_186_34 and k141_186_35).
- ATP [cytosol] + Gly asn L [extracellular space] + H2O [cytosol] -> ADP [cytosol] + Gly asn L [cytosol] + H+ [cytosol] + Phosphate [cytosol]. Dipeptide transport via ABC system  gly asn, encoded by k141_95_66 or (k141_186_31 and k141_186_33 and k141_186_34 and k141_186_35).
- 5'-deoxyribose [cytosol] -> 5'-deoxyribose [extracellular space]. 5-Deoxy-D-ribose transport by diffusion, no gene assigned.
- H+ [extracellular space] + D-Serine [extracellular space] -> H+ [cytosol] + D-Serine [cytosol]. D-serine transport via proton symport, encoded by k141_26_3 or k141_7_16 or k141_81_47.
- ATP [cytosol] + Fe2+ [extracellular space] + H2O [cytosol] -> ADP [cytosol] + Fe2+ [cytosol] + H+ [cytosol] + Phosphate [cytosol]. Iron (II) transport via ABC system, encoded by k141_194_73 or k141_196_52 or k141_196_53 or k141_196_54 or k141_196_55 or (k141_113_6 and k141_113_8) or (k141_113_6 and k141_196_55) or (k141_194_72 and k141_194_73) or (k141_113_7 and k141_113_8 and k141_196_55).
- ATP [cytosol] + Fe(III)dicitrate [extracellular space] + H2O [cytosol] -> ADP [cytosol] + 2 Citrate [cytosol] + Iron (Fe3+) [cytosol] + H+ [cytosol] + Phosphate [cytosol]. Iron transport from ferric-dicitrate via ABC system, encoded by k141_113_6.
- Acetate [extracellular space] + Citrate [cytosol] -> Acetate [cytosol] + Citrate [extracellular space]. Citrate transport via acetate antiport, encoded by k141_174_12.
- Citrate [extracellular space] + H+ [extracellular space] + Magnesium [extracellular space] -> Citrate [cytosol] + H+ [cytosol] + Magnesium [cytosol]. Citrate transport in via Mg complex, encoded by k141_58_36.
- Magnesium [cytosol] <-> Magnesium [extracellular space]. Magnesium transport in/out via permease (no H+), encoded by k141_125_41 or k141_127_21 or k141_194_41 or k141_194_67 or k141_204_22 or k141_54_7 or k141_62_56.
- H+ [extracellular space] + Isocitrate [extracellular space] + Magnesium [extracellular space] -> H+ [cytosol] + Isocitrate [cytosol] + Magnesium [cytosol]. Isocitrate transport in via Mg complex, encoded by k141_58_36.
- ATP [cytosol] + H2O [cytosol] + Magnesium [extracellular space] -> ADP [cytosol] + H+ [cytosol] + Magnesium [cytosol] + Phosphate [cytosol]. Magnesium transport via ABC system (EC 3.6.3.2), encoded by k141_163_39 or k141_62_56.
- Citrate [extracellular space] + H+ [extracellular space] + Manganese [extracellular space] -> Citrate [cytosol] + H+ [cytosol] + Manganese [cytosol]. Citrate transport in via Mn complex, encoded by k141_58_36.
- 2 H+ [extracellular space] + Manganese [cytosol] -> 2 H+ [cytosol] + Manganese [extracellular space]. Mn2t, encoded by k141_140_45.
- ATP [cytosol] + H2O [cytosol] + Manganese [extracellular space] -> ADP [cytosol] + H+ [cytosol] + Manganese [cytosol] + Phosphate [cytosol]. Manganese transport via ABC system (EC 3.6.3.35), encoded by k141_74_19 or (k141_7_14 and k141_7_15) or (k141_7_13 and k141_7_14 and k141_7_15) or (k141_7_14 and k141_7_15 and k141_98_2).
- H+ [extracellular space] + Manganese [extracellular space] -> H+ [cytosol] + Manganese [cytosol]. Manganese transport in via proton symport, encoded by k141_140_45.
- Citrate [extracellular space] + H+ [extracellular space] + Nickel [extracellular space] -> Citrate [cytosol] + H+ [cytosol] + Nickel [cytosol]. Citrate transport in via Ni complex, encoded by k141_58_36.
- Nickel [cytosol] <-> Nickel [extracellular space]. Nickel transport in/out via permease(noH+), no gene assigned.
- ATP [cytosol] + H2O [cytosol] + Nickel [extracellular space] -> ADP [cytosol] + H+ [cytosol] + Nickel [cytosol] + Phosphate [cytosol]. Nickel transport via ABC system (EC 3.6.3.24), encoded by k141_163_41 or k141_196_43 or k141_54_11.
- Citrate [extracellular space] + Co2+ [extracellular space] + H+ [extracellular space] -> Citrate [cytosol] + Co2+ [cytosol] + H+ [cytosol]. Citrate transport in via Co complex, encoded by k141_58_36.
- Co2+ [cytosol] <-> Co2+ [extracellular space]. Cobalt (Co+2) transport via diffusion (extracellular to cytoplasm), encoded by k141_125_41 or k141_127_21 or k141_204_22 or k141_54_7 or k141_62_56.
- ATP [cytosol] + Co2+ [extracellular space] + H2O [cytosol] -> ADP [cytosol] + Co2+ [cytosol] + H+ [cytosol] + Phosphate [cytosol]. Cobalt transport via ABC system, encoded by k141_196_31 or k141_1_34 or k141_54_11 or (k141_196_30 and k141_196_31 and k141_196_32).
- Calcium [extracellular space] + Citrate [extracellular space] + H+ [extracellular space] -> Calcium [cytosol] + Citrate [cytosol] + H+ [cytosol]. Citrate transport in via Ca complex, encoded by k141_58_36.
- ATP [cytosol] + Calcium [cytosol] + H2O [cytosol] -> ADP [cytosol] + Calcium [extracellular space] + H+ [cytosol] + Phosphate [cytosol]. Calcium efflux  via ABC system (EC 3.6.3.8), encoded by k141_49_108 or k141_80_7 or k141_86_5.
- Citrate [extracellular space] + H+ [extracellular space] + Zinc [extracellular space] -> Citrate [cytosol] + H+ [cytosol] + Zinc [cytosol]. Citrate transport in via Zn complex, encoded by k141_58_36.
- ATP [cytosol] + 2 Citrate [extracellular space] + Iron (Fe3+) [extracellular space] + H2O [cytosol] -> ADP [cytosol] + 2 Citrate [cytosol] + Iron (Fe3+) [cytosol] + H+ [cytosol] + Phosphate [cytosol]. Iron  III  dicitrate transport via ABC system, encoded by k141_113_6 or k141_196_52 or k141_19_9 or k141_69_28.
- ATP [cytosol] + Iron (Fe3+) [extracellular space] + H2O [cytosol] -> ADP [cytosol] + Iron (Fe3+) [cytosol] + H+ [cytosol] + Phosphate [cytosol]. Iron (III) transport via ABC system (EC 3.6.3.30), encoded by k141_113_7 or k141_196_52 or k141_19_9 or k141_1_26 or k141_58_21 or k141_7_15 or k141_98_3 or (k141_113_6 and k141_113_8) or (k141_113_7 and k141_137_57) or (k141_113_7 and k141_58_21) or (k141_113_7 and k141_7_15) or (k141_113_7 and k141_98_3) or (k141_196_52 and k141_58_21) or (k141_196_52 and k141_7_15) or (k141_196_52 and k141_98_3).
- D-Fructose [extracellular space] + Phosphoenolpyruvate [cytosol] -> D-Fructose 1-phosphate [cytosol] + Pyruvate [cytosol]. D-fructose transport via PEP:Pyr PTS, encoded by k141_125_25 or k141_87_15 or (k141_127_8 and k141_127_9) or (k141_16_3 and k141_16_4) or (k141_21_4 and k141_21_5) or (k141_112_8 and k141_94_10 and k141_94_9) or (k141_125_25 and k141_125_27 and k141_94_9) or (k141_125_25 and k141_149_53 and k141_149_54) or (k141_125_26 and k141_149_53 and k141_149_54) or (k141_125_27 and k141_149_53 and k141_149_54) or (k141_149_53 and k141_149_54 and k141_87_15) or (k141_94_10 and k141_94_8 and k141_94_9) or (k141_112_7 and k141_125_24 and k141_94_10 and k141_94_9) or (k141_112_10 and k141_112_7 and k141_112_8 and k141_112_9 and k141_149_53 and k141_149_54).
- Fumarate [extracellular space] + H+ [extracellular space] -> Fumarate [cytosol] + H+ [cytosol]. Fumarate reversible transport via symport, encoded by k141_171_35.
- D-Galactonate [extracellular space] + H+ [extracellular space] -> D-Galactonate [cytosol] + H+ [cytosol]. D-galactonate transport via proton symport, reversible, encoded by k141_133_12.
- D Galactarate [extracellular space] + H+ [extracellular space] -> D Galactarate [cytosol] + H+ [cytosol]. Galactarate transport in via proton symport, encoded by k141_133_12.
- ATP [cytosol] + Galactomannan(n=4 repeat units mannose, alpha-1,4 man) [extracellular space] + H2O [cytosol] -> ADP [cytosol] + Galactomannan(n=4 repeat units mannose, alpha-1,4 man) [cytosol] + H+ [cytosol] + Phosphate [cytosol]. Galactomannan transport via ABC system, encoded by k141_186_31 and k141_186_33 and k141_186_34 and k141_186_35 and k141_186_36.
- ATP [cytosol] + Galactomannan(n=6 repeat units mannose, alpha-1,4 man) [extracellular space] + H2O [cytosol] -> ADP [cytosol] + Galactomannan(n=6 repeat units mannose, alpha-1,4 man) [cytosol] + H+ [cytosol] + Phosphate [cytosol]. Galactomannan transport via ABC system, encoded by k141_186_31 and k141_186_33 and k141_186_34 and k141_186_35 and k141_186_36.
- Galactitol [extracellular space] + Phosphoenolpyruvate [cytosol] -> Galactitol 1-phosphate [cytosol] + Pyruvate [cytosol]. Galactitol transport via PEP:Pyr PTS, encoded by (k141_0_13 and k141_27_11) or (k141_149_53 and k141_149_54) or (k141_0_13 and k141_27_11 and k141_27_13) or (k141_0_25 and k141_27_11 and k141_27_13) or (k141_0_13 and k141_149_53 and k141_149_54 and k141_27_11).
- D-Galacturonate [extracellular space] + H+ [extracellular space] -> D-Galacturonate [cytosol] + H+ [cytosol]. D-galacturonate transport via proton symport, reversible, encoded by k141_133_12.
- ATP [cytosol] + D-Galactose [extracellular space] + H2O [cytosol] -> ADP [cytosol] + D-Galactose [cytosol] + H+ [cytosol] + Phosphate [cytosol]. D-galactose transport via ABC system (EC 3.6.3.17), encoded by k141_130_20.
- D-Galactose [extracellular space] + H+ [extracellular space] -> D-Galactose [cytosol] + H+ [cytosol]. D galactose transport in via proton symport, encoded by k141_194_24.
- D-Glucosamine [extracellular space] + Phosphoenolpyruvate [cytosol] -> D-Glucosamine 6-phosphate [cytosol] + Pyruvate [cytosol]. D-glucosamine transport via PEP:Pyr PTS, encoded by k141_163_14 or k141_81_57 or (k141_149_53 and k141_149_54) or (k141_149_53 and k141_149_54 and k141_62_37).
- D Gluconate [extracellular space] + H+ [extracellular space] -> D Gluconate [cytosol] + H+ [cytosol]. D gluconate transport via proton symport, no gene assigned.
- D-Glucuronate [extracellular space] + H+ [extracellular space] -> D-Glucuronate [cytosol] + H+ [cytosol]. D-glucuronate transport via proton symport, reversible, encoded by k141_133_12 or k141_163_8.
- ATP [cytosol] + D-Glucose [extracellular space] + H2O [cytosol] -> ADP [cytosol] + D-Glucose [cytosol] + H+ [cytosol] + Phosphate [cytosol]. D-glucose transport via ABC system (EC 3.6.3.17), encoded by k141_130_20 or k141_49_100 or (k141_130_20 and k141_130_21 and k141_94_1) or (k141_49_100 and k141_49_101 and k141_94_1).
- D-Glucose [extracellular space] + Phosphoenolpyruvate [cytosol] -> D-Glucose 6-phosphate [cytosol] + Pyruvate [cytosol]. D-glucose transport via PEP:Pyr PTS, encoded by k141_163_14 or k141_27_90 or k141_58_16 or (k141_163_4 and k141_206_63) or (k141_125_25 and k141_149_53 and k141_149_54) or (k141_125_26 and k141_149_53 and k141_149_54) or (k141_125_27 and k141_149_53 and k141_149_54) or (k141_149_53 and k141_149_54 and k141_62_37) or (k141_149_53 and k141_149_54 and k141_163_5 and k141_62_37) or (k141_149_53 and k141_149_54 and k141_206_7 and k141_62_37).
- ATP [cytosol] + L-Glutamine [extracellular space] + H2O [cytosol] -> ADP [cytosol] + L-Glutamine [cytosol] + H+ [cytosol] + Phosphate [cytosol]. L-glutamine transport via ABC system (EC 3.6.3.21), encoded by k141_120_6 or k141_137_10 or k141_137_11 or k141_149_34 or k141_186_23 or k141_186_24 or k141_25_18 or (k141_137_10 and k141_95_76) or (k141_74_16 and k141_74_17) or (k141_95_73 and k141_95_74 and k141_95_75 and k141_95_76).
- ATP [cytosol] + Beta-1,3/1,4-glucan (Barley, n=6, Glc beta1->3,4 Glc) [extracellular space] + H2O [cytosol] -> ADP [cytosol] + Beta-1,3/1,4-glucan (Barley, n=6, Glc beta1->3,4 Glc) [cytosol] + H+ [cytosol] + Phosphate [cytosol]. Glucan transport via ATP transporter, no gene assigned.
- ATP [cytosol] + Beta-1,3/1,4-glucan (Barley, n=4, Glc beta1->3,4 Glc) [extracellular space] + H2O [cytosol] -> ADP [cytosol] + Beta-1,3/1,4-glucan (Barley, n=4, Glc beta1->3,4 Glc) [cytosol] + H+ [cytosol] + Phosphate [cytosol]. Glucan transport via ATP transporter, no gene assigned.
- ATP [cytosol] + L-Glutamate [extracellular space] + H2O [cytosol] -> ADP [cytosol] + L-Glutamate [cytosol] + H+ [cytosol] + Phosphate [cytosol]. L-glutamate transport via ABC system (EC 3.6.3.21), encoded by k141_137_10 or k141_137_11 or k141_149_34 or k141_186_23 or k141_186_24 or (k141_137_10 and k141_137_11) or (k141_149_34 and k141_149_35) or (k141_95_73 and k141_95_75 and k141_95_76).
- L-Glutamate [extracellular space] + H+ [extracellular space] -> L-Glutamate [cytosol] + H+ [cytosol]. L glutamate transport via proton symport  reversible, encoded by k141_6_6.
- L-Glutamate [extracellular space] + Sodium [extracellular space] -> L-Glutamate [cytosol] + Sodium [cytosol]. Na+/glutamate symport, encoded by k141_171_35 or k141_6_6.
- ATP [cytosol] + Glycine betaine [extracellular space] + H2O [cytosol] -> ADP [cytosol] + Glycine betaine [cytosol] + H+ [cytosol] + Phosphate [cytosol]. Glycine betaine transport via ABC system, encoded by k141_130_17 or (k141_130_17 and k141_130_18) or (k141_130_18 and k141_80_4) or (k141_194_76 and k141_194_77) or (k141_80_1 and k141_80_2 and k141_80_3 and k141_80_4).
- ATP [cytosol] + Glycerol 3-phosphate [extracellular space] + H2O [cytosol] -> ADP [cytosol] + Glycerol 3-phosphate [cytosol] + H+ [cytosol] + Phosphate [cytosol]. Sn-Glycerol 3-phosphate transport via ABC system (EC 3.6.3.20), encoded by (k141_24_12 and k141_49_100) or (k141_49_100 and k141_49_101 and k141_94_1).
- ATP [cytosol] + Gly-Cys [extracellular space] + H2O [cytosol] -> ADP [cytosol] + Gly-Cys [cytosol] + Phosphate [cytosol]. Gly-Cys ABC transporters, encoded by k141_95_66.
- ATP [cytosol] + Gly-Gln [extracellular space] + H2O [cytosol] -> ADP [cytosol] + Gly-Gln [cytosol] + H+ [cytosol] + Phosphate [cytosol]. Dipeptide transport via ABC system gly-gln, encoded by k141_95_66.
- ATP [cytosol] + Glycine-glycine-glutamine tripeptide [extracellular space] + H2O [cytosol] -> ADP [cytosol] + Glycine-glycine-glutamine tripeptide [cytosol] + H+ [cytosol] + Phosphate [cytosol]. Tripeptide transport, encoded by k141_95_66.
- ATP [cytosol] + Gly-Leu [extracellular space] + H2O [cytosol] -> ADP [cytosol] + Gly-Leu [cytosol] + Phosphate [cytosol]. Gly-Leu ABC transporters, encoded by k141_95_66.
- ATP [cytosol] + Gly-Met [extracellular space] + H2O [cytosol] -> ADP [cytosol] + Gly-Met [cytosol] + H+ [cytosol] + Phosphate [cytosol]. Dipeptide transport via ABC system gly-met, encoded by k141_95_66.
- ATP [cytosol] + Gly-Phe [extracellular space] + H2O [cytosol] -> ADP [cytosol] + Gly-Phe [cytosol] + Phosphate [cytosol]. Gly-Phe ABC transporters, encoded by k141_95_66.
- ATP [cytosol] + Gly-Tyr [extracellular space] + H2O [cytosol] -> ADP [cytosol] + Gly-Tyr [cytosol] + Phosphate [cytosol]. Gly-Try ABC transporters, encoded by k141_95_66.
- ATP [cytosol] + Glycine [periplasm] + H2O [cytosol] -> ADP [cytosol] + Glycine [cytosol] + H+ [cytosol] + Phosphate [cytosol]. Glycine transport via ABC system, encoded by (k141_149_35 and k141_74_16) or (k141_171_4 and k141_171_5 and k141_171_6 and k141_171_7).
- ATP [cytosol] + Reduced glutathione [extracellular space] + H2O [cytosol] -> ADP [cytosol] + Reduced glutathione [cytosol] + H+ [cytosol] + Phosphate [cytosol]. Glutathione transport, encoded by k141_130_9 or k141_196_41 or (k141_130_9 and k141_196_43) or (k141_137_10 and k141_149_35).
- Hydrogen sulfide [cytosol] <-> Hydrogen sulfide [extracellular space]. H2s transport (diffusion), spontaneous (no gene).
- ATP [cytosol] + H2O [cytosol] + Bicarbonate [extracellular space] -> ADP [cytosol] + H+ [cytosol] + Bicarbonate [cytosol] + Phosphate [cytosol]. Bicarbonate transport via ABC, encoded by k141_130_13.
- ATP [cytosol] + H2O [cytosol] + Protoheme [extracellular space] -> ADP [cytosol] + H+ [cytosol] + Protoheme [cytosol] + Phosphate [cytosol]. Heme transport via ABC system (EC 3.6.3.41), encoded by k141_113_7.